AGORA2 Salmonella enterica subsp enterica serovar Agona str 50 E 08: Valine, leucine, and isoleucine metabolism
Organism: Salmonella enterica subsp enterica serovar Agona str 50 E 08
35 reactions and 39 genes.

1. acyl-CoA dehydrogenase (Isobutiryl-CoA) (ACOADH2), EC 1.3.8.1
   2 isobutyryl-CoA(4-) + O2 => 2 2-Methylprop-2-enoyl-CoA + 2 H2O  (cytosol)
   Genes: SA50_RS19510

2. (2S)-alpha-Leucine 2,3-aminomutase (ALAM)
   L-leucine <=> (3R)-beta-Leucine  (cytosol)
   Genes: SA50_RS17930

3. dihydroxy-acid dehydratase (2,3-dihydroxy-3-methylbutanoate) (DHAD1), EC 4.2.1.9
   (R)-2,3-Dihydroxy-3-methylbutanoate => 3-methyl-2-oxobutanoate + H2O  (cytosol)
   Genes: 1265662.3.1950.peg

4. 3-methyl-2-oxobutanoate synthase (3MOBS), EC 2.3.3.13, 4.1.3.12
   3-Carboxy-3-hydroxy-4-methylpentanoate + CoA + H+ <=> 3-methyl-2-oxobutanoate + Acetyl-CoA + H2O  (cytosol)
   Genes: 1265662.3.2364.peg

5. Valine Transaminase (VALTA), EC 2.6.1.42, 2.6.1.6
   2-Oxoglutarate + L-valine <=> 3-methyl-2-oxobutanoate + L-glutamate  (cytosol)
   Genes: 1265662.3.1951_18.peg

6. Valine-pyruvate aminotransferase, reversible (VPAMTr), EC 2.6.1.66
   Pyruvate + L-valine <=> 3-methyl-2-oxobutanoate + L-alanine  (cytosol)
   Genes: 1265662.3.528.peg

7. Isoleucine Transaminase (ILETA), EC 2.6.1.42
   2-Oxoglutarate + L-isoleucine <=> 3-methyl-2-oxopentanoate + L-glutamate  (cytosol)
   Genes: 1265662.3.1951_18.peg

8. 2-oxoisovalerate dehydrogenase (acylating; 3-methyl-2-oxopentanoate) (OIVD3), EC 1.2.1.25
   3-methyl-2-oxopentanoate + CoA + NAD+ => 2-methylbutanoyl-CoA(4-) + CO2 + NADH  (cytosol)

9. (S)-2-methylbutanoyl-CoA:oxygen 2,3-oxidoreductase (ACOAD20), EC 1.3.8.1
   2 2-methylbutanoyl-CoA(4-) + O2 => 2 2-methylcrotonoyl-CoA(4-) + 2 H2O  (cytosol)
   Genes: SA50_RS19510

10. Leucine Transaminase (LEUTA), EC 2.6.1.42, 2.6.1.6, 2.6.1.67
   2-Oxoglutarate + L-leucine <=> 4-methyl-2-oxopentanoate + L-glutamate  (cytosol)
   Genes: 1265662.3.1951_18.peg

11. 2-oxoisovalerate dehydrogenase (acylating; 4-methyl-2-oxopentaoate) (OIVD1r), EC 1.2.1.25
   4-methyl-2-oxopentanoate + CoA + NAD+ <=> CO2 + Isovaleryl-CoA + NADH  (cytosol)

12. 3 hydroxyisobutyrate dehydrogenase (HIBD), EC 1.1.1.31
   3-hydroxy-2-methylpropanoate + NAD+ => 2-methyl-3-oxopropanoate + H+ + NADH  (cytosol)
   Genes: SA50_RS22835 or SA50_RS15895

13. methylmalonate-semialdehyde dehydrogenase (MMSAD1), EC 1.2.1.27
   2-methyl-3-oxopropanoate + CoA + NAD+ => CO2 + NADH + Propanoyl-CoA  (cytosol)
   Genes: SA50_RS15435

14. (2R,3S)-3-methylmalate:NAD+ oxidoreductase (IPMD2)
   D-erythro-3-Methylmalate + NAD+ => 2-Oxobutanoate + CO2 + NADH  (cytosol)
   Genes: 1265662.3.2363.peg

15. (S)-2-Aceto-2-hydroxybutanoate pyruvate-lyase (carboxylating) (ACHBPL), EC 2.2.1.6
   2-Oxobutanoate + Hydroxy ethyl Thiamin diphosphate <=> (S)-2-Aceto-2-hydroxybutanoate + Thiamine diphosphate  (cytosol)
   Genes: 1265662.3.1952_7.peg or 1265662.3.1953_6.peg or 1265662.3.2367_6.peg or 1265662.3.2368_7.peg or 1265662.3.4051_7.peg or 1265662.3.4052_6.peg

16. (S)-2-Aceto-2-hydroxybutanoate isomerase (2AHBUTI), EC 1.1.1.86, 5.4.99.3
   (S)-2-Aceto-2-hydroxybutanoate <=> (R)-3-Hydroxy-3-methyl-2-oxopentanoate  (cytosol)
   Genes: (SA50_RS16230 or WP_000024941.1) or (WP_000024941.1 or SA50_RS16230)

17. (R)-2,3-Dihydroxy-3-methylpentanoate:NADP+ oxidoreductase (23DHMPO), EC 1.1.1.86
   (R)-2,3-Dihydroxy-3-methylpentanoate + NADP+ <=> (R)-3-Hydroxy-3-methyl-2-oxopentanoate + H+ + NADPH  (cytosol)
   Genes: (WP_000024941.1 or SA50_RS16230) or (WP_000024941.1 or SA50_RS16230)

18. ketol-acid reductoisomerase (2-Acetolactate) (KARA2), EC 1.1.1.86
   (S)-2-Aceto-2-hydroxybutanoate + H+ + NADPH <=> (R)-2,3-Dihydroxy-3-methylpentanoate + NADP+  (cytosol)
   Genes: 1265662.3.1945.peg

19. Dihydroxy-acid dehydratase (2,3-dihydroxy-3-methylpentanoate) (DHAD2), EC 4.2.1.9
   (R)-2,3-Dihydroxy-3-methylpentanoate => 3-methyl-2-oxopentanoate + H2O  (cytosol)
   Genes: 1265662.3.1950.peg

20. pyruvatethiamin diphosphate acetaldehydetransferase (ACLS_a), EC 2.2.1.6
   H+ + Pyruvate + Thiamine diphosphate => CO2 + Hydroxy ethyl Thiamin diphosphate  (cytosol)
   Genes: SA50_RS22755 or ((SA50_RS25515 or WP_001563086.1 or SA50_RS18080 or SA50_RS16265) and (SA50_RS16270 or SA50_RS18075 or SA50_RS25520)) or SA50_RS18265 or WP_000168438.1 or SA50_RS22755

21. 2-Acetolactate pyruvate-lyase (carboxylating) (ACLS_b), EC 2.2.1.6
   (S)-2-Acetolactate + Thiamine diphosphate <=> Hydroxy ethyl Thiamin diphosphate + Pyruvate  (cytosol)
   Genes: 1265662.3.1952_7.peg or 1265662.3.1953_6.peg or 1265662.3.2367_6.peg or 1265662.3.2368_7.peg or 1265662.3.4051_7.peg or 1265662.3.4052_6.peg

22. acetolactate synthase (ACLS), EC 2.2.1.6
   H+ + 2 Pyruvate => (S)-2-Acetolactate + CO2  (cytosol)
   Genes: WP_000168438.1

23. (S)-2-Acetolactate isomerase (ALACI), EC 5.4.99.3, 1.1.1.86
   (S)-2-Acetolactate <=> 2-Oxo-3-hydroxyisovalerate  (cytosol)
   Genes: 1265662.3.1945.peg

24. ketol-acid reductoisomerase (2,3-dihydroxy-3-methylbutanoate) (KARA3), EC 1.1.1.86
   (R)-2,3-Dihydroxy-3-methylbutanoate + NADP+ <=> 2-Oxo-3-hydroxyisovalerate + H+ + NADPH  (cytosol)
   Genes: 1265662.3.1945.peg

25. ketol-acid reductoisomerase (2,3-dihydroxy-3-methylbutanoate) (KARA1), EC 1.1.1.86
   (R)-2,3-Dihydroxy-3-methylbutanoate + NADP+ <=> (S)-2-Acetolactate + H+ + NADPH  (cytosol)
   Genes: 1265662.3.1945.peg

26. Lipoamide synthase (LPAMS), EC 1.2.4.1
   S-Acetyldihydrolipoamide + Thiamine diphosphate => Hydroxy ethyl Thiamin diphosphate + lipoamide  (cytosol)
   Genes: SA50_RS18265

27. 3-isopropylmalate dehydrogenase (EC 1.1.1.85) (IPMDr)
   3-Carboxy-2-hydroxy-4-methylpentanoate + NAD+ <=> 3-Carboxy-4-methyl-2-oxopentanoate + H+ + NADH  (cytosol)
   Genes: 1265662.3.2363.peg

28. 2-Oxo-4-methyl-3-carboxypentanoate decarboxylation (OMCDC), EC 1.1.1.85
   3-Carboxy-4-methyl-2-oxopentanoate + H+ => 4-methyl-2-oxopentanoate + CO2  (cytosol)

29. 3-isopropylmalate dehydratase (IPPMIa), EC 4.2.1.33
   3-Carboxy-2-hydroxy-4-methylpentanoate <=> 2-Isopropylmaleate + H2O  (cytosol)
   Genes: 1265662.3.2361_16.peg or 1265662.3.2362_15.peg or 1265662.3.3162_16.peg or 1265662.3.3163_15.peg

30. 2-isopropylmalate hydratase (IPPMIb), EC 4.2.1.33
   2-Isopropylmaleate + H2O <=> 3-Carboxy-3-hydroxy-4-methylpentanoate  (cytosol)
   Genes: 1265662.3.2361_16.peg or 1265662.3.2362_15.peg or 1265662.3.3162_16.peg or 1265662.3.3163_15.peg

31. 2-Methylacetyl-CoA thiolase (MACCOAT), EC 2.3.1.16
   2-methylacetoacetyl-CoA(4-) + CoA => Acetyl-CoA + Propanoyl-CoA  (cytosol)
   Genes: SA50_RS15900 or WP_001248128.1 or WP_000438781.1 or SA50_RS22830

32. (2R,3S)-2-methylmalyl-CoA hydro-lyase (2-methylfumaryl-CoA-forming) (MMCOAHL)
   L-erythro-3-Methylmalyl-CoA <=> H2O + H+ + Mesaconyl-CoA  (cytosol)
   Genes: SA50_RS15895 or SA50_RS22835

33. methylmalonate-semialdehyde dehydrogenase (propanol) (MMSAD2), EC 1.2.1.27
   CoA + NAD+ + Propanal => H+ + NADH + Propanoyl-CoA  (cytosol)
   Genes: SA50_RS19015

34. methylmalonate-semialdehyde dehydrogenase (malonic semialdehyde) (MMSAD3), EC 1.2.1.27
   CoA + 3-oxopropanoate + NAD+ => Acetyl-CoA + CO2 + NADH  (cytosol)
   Genes: SA50_RS15435

35. L-Valine carboxy-lyase (VALCL)
   H+ + L-valine <=> CO2 + Isobutylamine  (cytosol)
   Genes: WP_000992186.1